A KEGG organism pathway
Organism: Bacteroides nordii (Prokaryotes > Bacteria > Bacteroidota > Bacteroides)
The steps and any description are KEGG's general ones. This genome's genes are matched to them by orthology.

## Reaction sequence 1
1. IMP => Xanthosine 5'-phosphate. IMP + NAD+ + H2O <=> Xanthosine 5'-phosphate + NADH + H+ (R01130, EC 1.1.1.205). Catalysed by IMP dehydrogenase: K8P02_02375, guaB (K8P02_15050).
2. Xanthosine 5'-phosphate => GMP. ATP + Xanthosine 5'-phosphate + Ammonia <=> AMP + Diphosphate + GMP (R01230, EC 6.3.5.2). Catalysed by GMP synthase (glutamine-hydrolysing): guaA (K8P02_01590), guaA (K8P02_21450). Alternatively: ATP + Xanthosine 5'-phosphate + L-Glutamine + H2O <=> AMP + Diphosphate + GMP + L-Glutamate (R01231, EC 6.3.5.2). Catalysed by GMP synthase (glutamine-hydrolysing): guaA.
3. GMP <=> GDP. ATP + GMP <=> ADP + GDP (R00332, EC 2.7.4.8). Catalysed by guanylate kinase: gmk (K8P02_13365).
4. GDP <=> GTP. ATP + GDP <=> ADP + GTP (R00330, EC 2.7.4.6). Catalysed by nucleoside-diphosphate kinase: ndk (K8P02_14030).

## Reaction sequence 2
1. UMP <=> UDP. ATP + UMP <=> ADP + UDP (R00158, EC 2.7.4.22). Catalysed by uridylate kinase: pyrH (K8P02_00140).
2. UDP <=> UTP. ATP + UDP <=> ADP + UTP (R00156, EC 2.7.4.6). Catalysed by nucleoside-diphosphate kinase: ndk.
3. UTP => CTP. ATP + UTP + Ammonia <=> ADP + Orthophosphate + CTP (R00571, EC 6.3.4.2). Catalysed by CTP synthase: K8P02_06060. Alternatively: ATP + UTP + L-Glutamine + H2O <=> ADP + Orthophosphate + CTP + L-Glutamate (R00573, EC 6.3.4.2). Catalysed by CTP synthase: K8P02_06060.
4. CTP <=> CDP. ATP + CDP <=> ADP + CTP (R00570, EC 2.7.4.6). Catalysed by nucleoside-diphosphate kinase: ndk.

## Reaction sequence 3
1. IMP => N6-(1,2-Dicarboxyethyl)-AMP. GTP + IMP + L-Aspartate <=> GDP + Orthophosphate + N6-(1,2-Dicarboxyethyl)-AMP (R01135, EC 6.3.4.4). Catalysed by adenylosuccinate synthase: K8P02_12935.
2. N6-(1,2-Dicarboxyethyl)-AMP => AMP. N6-(1,2-Dicarboxyethyl)-AMP <=> Fumarate + AMP (R01083, EC 4.3.2.2). Catalysed by adenylosuccinate lyase: purB (K8P02_14770).
3. AMP <=> ADP. ATP + AMP <=> 2 ADP (R00127, EC 2.7.4.3). Catalysed by adenylate kinase: K8P02_02290.
4. ADP <=> ATP. ATP + NDP <=> ADP + Nucleoside triphosphate (R00331, EC 2.7.4.6). Catalysed by nucleoside-diphosphate kinase: ndk.

## Reaction sequence 4
1. ADP => dADP. dADP + Thioredoxin disulfide + H2O <=> Thioredoxin + ADP (R02017, EC 1.17.4.1). Catalysed by ribonucleoside-diphosphate reductase alpha chain: K8P02_13665.
2. dADP <=> dATP. ATP + dADP <=> ADP + dATP (R01137, EC 2.7.4.6). Catalysed by nucleoside-diphosphate kinase: ndk.
3. New starting compound: GDP => dGDP. dGDP + Thioredoxin disulfide + H2O <=> GDP + Thioredoxin (R02019, EC 1.17.4.1). Catalysed by ribonucleoside-diphosphate reductase alpha chain: K8P02_13665.
4. dGDP <=> dGTP. ATP + dGDP <=> ADP + dGTP (R01857, EC 2.7.4.6). Catalysed by nucleoside-diphosphate kinase: ndk.
5. New starting compound: CDP => dCDP. dCDP + Thioredoxin disulfide + H2O <=> Thioredoxin + CDP (R02024, EC 1.17.4.1). Catalysed by ribonucleoside-diphosphate reductase alpha chain: K8P02_13665.
6. dCDP <=> dCTP. ATP + dCDP <=> ADP + dCTP (R02326, EC 2.7.4.6). Catalysed by nucleoside-diphosphate kinase: ndk.
7. New starting compound: UDP <=> dUDP. dUDP + Thioredoxin disulfide + H2O <=> Thioredoxin + UDP (R02018, EC 1.17.4.1). Catalysed by ribonucleoside-diphosphate reductase alpha chain: K8P02_13665.
8. dUDP <=> dUTP. ATP + dUDP <=> ADP + dUTP (R02331, EC 2.7.4.6). Catalysed by nucleoside-diphosphate kinase: ndk.

## Reaction sequence 5 (genes listed for only part of it)
1. UDP <=> dUDP. Reaction R02018 (K8P02_13665), as in step 7 of reaction sequence 4.
2. dUDP <=> dUTP. Reaction R02331 (ndk), as in step 8 of reaction sequence 4.
3. dUTP => dUMP. dUTP + H2O <=> dUMP + Diphosphate (R02100, EC 3.6.1.23). Catalysed by dUTP diphosphatase: dut (K8P02_19900).
4. dUMP => dTMP. dUMP + 5,10-Methylenetetrahydrofolate <=> Dihydrofolate + dTMP (R02101, EC 2.1.1.45). Catalysed by thymidylate synthase: K8P02_01480.
5. dTMP => dTDP. Reaction R02094. No gene is listed for this step.
6. dTDP <=> dTTP. ATP + dTDP <=> ADP + dTTP (R02093, EC 2.7.4.6). Catalysed by nucleoside-diphosphate kinase: ndk.

## Reaction sequence 6 (genes listed for only part of it)
1. AMP => IMP. Reaction R00181. No gene is listed for this step.
2. IMP => Inosine. IMP + H2O <=> Inosine + Orthophosphate (R01126, EC 3.1.3.5). Catalysed by 5'-nucleotidase: K8P02_21310; 5'/3'-nucleotidase: surE (K8P02_00455).
3. From the substrate of step 1: AMP => Adenosine. AMP + H2O <=> Adenosine + Orthophosphate (R00183, EC 3.1.3.5). Catalysed by 5'-nucleotidase: K8P02_21310; 5'/3'-nucleotidase: surE.
4. Adenosine => Inosine. Adenosine + H2O <=> Inosine + Ammonia (R01560, EC 3.5.4.4). Catalysed by purine-nucleoside/S-methyl-5'-thioadenosine phosphorylase / adenosine deaminase: pgeF (K8P02_02305).
5. Inosine <=> Hypoxanthine. Inosine + Orthophosphate <=> Hypoxanthine + alpha-D-Ribose 1-phosphate (R01863, EC 2.4.2.1). Catalysed by purine-nucleoside phosphorylase: K8P02_14115; purine-nucleoside/S-methyl-5'-thioadenosine phosphorylase / adenosine deaminase: pgeF.
6. Hypoxanthine => Xanthine. Reaction R01768 or R01769. No gene is listed for this step.
7. Xanthine => Urate. Reaction R02103 or R02107. No gene is listed for this step.

## Reaction sequence 7 (genes listed for only part of it)
1. GMP => Guanosine. GMP + H2O <=> Guanosine + Orthophosphate (R01227, EC 3.1.3.5). Catalysed by 5'-nucleotidase: K8P02_21310; 5'/3'-nucleotidase: surE.
2. Guanosine <=> Guanine. Guanosine + Orthophosphate <=> Guanine + alpha-D-Ribose 1-phosphate (R02147, EC 2.4.2.1). Catalysed by purine-nucleoside phosphorylase: K8P02_14115; purine-nucleoside/S-methyl-5'-thioadenosine phosphorylase / adenosine deaminase: pgeF.
3. Guanine => Xanthine. Guanine + H2O <=> Xanthine + Ammonia (R01676, EC 3.5.4.3). Catalysed by guanine deaminase: K8P02_04665.
4. Xanthine => Urate. Reaction R02103 or R02107. No gene is listed for this step.

## Further reactions
  AMP => Adenine. AMP + H2O <=> Adenine + D-Ribose 5-phosphate (R00182, EC 3.2.2.4). Catalysed by AMP nucleosidase: K8P02_07405.
  Adenine <=> AMP. AMP + Diphosphate <=> Adenine + 5-Phospho-alpha-D-ribose 1-diphosphate (R00190, EC 2.4.2.7). Catalysed by adenine phosphoribosyltransferase: K8P02_18835.
  Hypoxanthine => IMP. IMP + Diphosphate <=> Hypoxanthine + 5-Phospho-alpha-D-ribose 1-diphosphate (R01132, EC 2.4.2.8). Catalysed by hypoxanthine phosphoribosyltransferase: hpt (K8P02_02285).
  dGTP => Deoxyguanosine. dGTP + H2O <=> Deoxyguanosine + Triphosphate (R01856, EC 3.1.5.1). Catalysed by dGTPase: K8P02_19895.
  dGMP => Deoxyguanosine. dGMP + H2O <=> Deoxyguanosine + Orthophosphate (R01968, EC 3.1.3.5). Catalysed by 5'-nucleotidase: K8P02_21310; 5'/3'-nucleotidase: surE.
  Deoxyguanosine <=> Guanine. Deoxyguanosine + Orthophosphate <=> Guanine + 2-Deoxy-D-ribose 1-phosphate (R01969, EC 2.4.2.1). Catalysed by purine-nucleoside phosphorylase: K8P02_14115.
  Guanine => GMP. GMP + Diphosphate <=> Guanine + 5-Phospho-alpha-D-ribose 1-diphosphate (R01229, EC 2.4.2.22, 2.4.2.8). Catalysed by hypoxanthine phosphoribosyltransferase: hpt; xanthine phosphoribosyltransferase: xpt (K8P02_05215).
  dGMP <=> dGDP. ATP + dGMP <=> ADP + dGDP (R02090, EC 2.7.4.8). Catalysed by guanylate kinase: gmk.
  Uracil => UMP. UMP + Diphosphate <=> Uracil + 5-Phospho-alpha-D-ribose 1-diphosphate (R00966, EC 2.4.2.9). Catalysed by uracil phosphoribosyltransferase: upp (K8P02_16985).
  UMP => Uridine. UMP + H2O <=> Uridine + Orthophosphate (R00963, EC 3.1.3.5). Catalysed by 5'-nucleotidase: K8P02_21310; 5'/3'-nucleotidase: surE.
  Uridine => UMP. ATP + Uridine <=> ADP + UMP (R00964, EC 2.7.1.48). Catalysed by uridine kinase: udk (K8P02_04205), K8P02_16770.
  Uridine => UMP. GTP + Uridine <=> GDP + UMP (R00968, EC 2.7.1.48). Catalysed by uridine kinase: udk, K8P02_16770.
  Uridine <=> Uracil. Uridine + Orthophosphate <=> Uracil + alpha-D-Ribose 1-phosphate (R01876, EC 2.4.2.3). Catalysed by uridine phosphorylase: K8P02_03070.
  CMP => Cytidine. CMP + H2O <=> Cytidine + Orthophosphate (R00511, EC 3.1.3.5). Catalysed by 5'-nucleotidase: K8P02_21310; 5'/3'-nucleotidase: surE.
  Cytidine => CMP. ATP + Cytidine <=> ADP + CMP (R00513, EC 2.7.1.48). Catalysed by uridine kinase: udk, K8P02_16770.
  CMP <=> CDP. ATP + CMP <=> ADP + CDP (R00512, EC 2.7.4.25). Catalysed by CMP/dCMP kinase: cmk (K8P02_01405).
  Cytidine => CMP. GTP + Cytidine <=> GDP + CMP (R00517, EC 2.7.1.48). Catalysed by uridine kinase: udk, K8P02_16770.
  Cytidine => Uridine. Cytidine + H2O <=> Uridine + Ammonia (R01878, EC 3.5.4.5). Catalysed by cytidine deaminase: cdd (K8P02_11290).
  dCMP => dUMP. dCMP + H2O <=> dUMP + Ammonia (R01663, EC 3.5.4.12). Catalysed by dCMP deaminase: K8P02_01565.
  dUMP => Deoxyuridine. dUMP + H2O <=> Deoxyuridine + Orthophosphate (R02102, EC 3.1.3.5). Catalysed by 5'-nucleotidase: K8P02_21310; 5'/3'-nucleotidase: surE.
  Deoxyuridine => dUMP. ATP + Deoxyuridine <=> ADP + dUMP (R02099, EC 2.7.1.21). Catalysed by thymidine kinase: K8P02_21640.
  dCMP => Deoxycytidine. dCMP + H2O <=> Deoxycytidine + Orthophosphate (R01664, EC 3.1.3.5). Catalysed by 5'-nucleotidase: K8P02_21310; 5'/3'-nucleotidase: surE.
  dCMP <=> dCDP. ATP + dCMP <=> ADP + dCDP (R01665, EC 2.7.4.25). Catalysed by CMP/dCMP kinase: cmk.
  Deoxycytidine => Deoxyuridine. Deoxycytidine + H2O <=> Deoxyuridine + Ammonia (R02485, EC 3.5.4.5). Catalysed by cytidine deaminase: cdd.
  dTMP => Thymidine. dTMP + H2O <=> Thymidine + Orthophosphate (R01569, EC 3.1.3.5). Catalysed by 5'-nucleotidase: K8P02_21310; 5'/3'-nucleotidase: surE.
  Thymidine => dTMP. ATP + Thymidine <=> ADP + dTMP (R01567, EC 2.7.1.21). Catalysed by thymidine kinase: K8P02_21640.
  dTTP => dTMP. dTTP + H2O <=> dTMP + Diphosphate (R11323, EC 3.6.1.-). Catalysed by nucleoside triphosphate pyrophosphatase: K8P02_12250.
  Adenosine <=> Adenine. Adenosine + Orthophosphate <=> Adenine + alpha-D-Ribose 1-phosphate (R01561, EC 2.4.2.1). Catalysed by purine-nucleoside phosphorylase: K8P02_14115; purine-nucleoside/S-methyl-5'-thioadenosine phosphorylase / adenosine deaminase: pgeF.
  Xanthine => Xanthosine 5'-phosphate. Xanthosine 5'-phosphate + Diphosphate <=> Xanthine + 5-Phospho-alpha-D-ribose 1-diphosphate (R02142, EC 2.4.2.22, 2.4.2.8). Catalysed by hypoxanthine phosphoribosyltransferase: hpt; xanthine phosphoribosyltransferase: xpt.
  Xanthosine 5'-phosphate => Xanthosine. Xanthosine 5'-phosphate + H2O <=> Xanthosine + Orthophosphate (R02719, EC 3.1.3.5). Catalysed by 5'-nucleotidase: K8P02_21310; 5'/3'-nucleotidase: surE.
  Xanthosine <=> Xanthine. Xanthosine + Orthophosphate <=> Xanthine + alpha-D-Ribose 1-phosphate (R02297, EC 2.4.2.1). Catalysed by purine-nucleoside phosphorylase: K8P02_14115.
  ATP => dATP. ATP + Formate <=> dATP + CO2 + H2O (R11634, EC 1.1.98.6). Catalysed by ribonucleoside-triphosphate reductase (formate): K8P02_13295.
  GTP => dGTP. GTP + Formate <=> dGTP + CO2 + H2O (R11633, EC 1.1.98.6). Catalysed by ribonucleoside-triphosphate reductase (formate): K8P02_13295.
  UTP => UMP. UTP + H2O <=> UMP + Diphosphate (R00662, EC 3.6.1.-). Catalysed by nucleoside triphosphate pyrophosphatase: K8P02_12250.
  UTP => dUTP. UTP + Formate <=> dUTP + CO2 + H2O (R11635, EC 1.1.98.6). Catalysed by ribonucleoside-triphosphate reductase (formate): K8P02_13295.
  CTP => CMP. CTP + H2O <=> CMP + Diphosphate (R00515, EC 3.6.1.-). Catalysed by nucleoside triphosphate pyrophosphatase: K8P02_12250.
  CTP => dCTP. CTP + Formate <=> dCTP + CO2 + H2O (R11636, EC 1.1.98.6). Catalysed by ribonucleoside-triphosphate reductase (formate): K8P02_13295.
  XTP => Xanthosine 5'-phosphate. XTP + H2O <=> Xanthosine 5'-phosphate + Diphosphate (R02720, EC 3.6.1.66). Catalysed by XTP/dITP diphosphohydrolase: K8P02_18120.
  dIDP <=> dITP. ATP + dIDP <=> ADP + dITP (R03530, EC 2.7.4.6). Catalysed by nucleoside-diphosphate kinase: ndk.
  dITP => 2'-Deoxyinosine 5'-phosphate. dITP + H2O <=> 2'-Deoxyinosine 5'-phosphate + Diphosphate (R03531, EC 3.6.1.66). Catalysed by XTP/dITP diphosphohydrolase: K8P02_18120.
  2'-Deoxyinosine 5'-phosphate => Deoxyinosine. 2'-Deoxyinosine 5'-phosphate + H2O <=> Deoxyinosine + Orthophosphate (R12958, EC 3.1.3.5). Catalysed by 5'-nucleotidase: K8P02_21310; 5'/3'-nucleotidase: surE.
  Deoxyinosine <=> Hypoxanthine. Deoxyinosine + Orthophosphate <=> Hypoxanthine + 2-Deoxy-D-ribose 1-phosphate (R02748, EC 2.4.2.1). Catalysed by purine-nucleoside phosphorylase: K8P02_14115.
  IDP <=> ITP. ATP + IDP <=> ADP + ITP (R00722, EC 2.7.4.6). Catalysed by nucleoside-diphosphate kinase: ndk.
  dAMP <=> dADP. ATP + dAMP <=> ADP + dADP (R01547, EC 2.7.4.3). Catalysed by adenylate kinase: K8P02_02290.
  dAMP => Deoxyadenosine. dAMP + H2O <=> Deoxyadenosine + Orthophosphate (R02088, EC 3.1.3.5). Catalysed by 5'-nucleotidase: K8P02_21310; 5'/3'-nucleotidase: surE.
  Deoxyadenosine <=> Adenine. Deoxyadenosine + Orthophosphate <=> Adenine + 2-Deoxy-D-ribose 1-phosphate (R02557, EC 2.4.2.1). Catalysed by purine-nucleoside phosphorylase: K8P02_14115.

This pathway is Nucleotide metabolism - Bacteroides nordii.
KEGG pathway bno01232
Class: Pathway map

## Modules complete in this genome
  Adenine ribonucleotide biosynthesis, IMP => ADP,ATP (M00049)
  Guanine ribonucleotide biosynthesis, IMP => GDP,GTP (M00050)
  Pyrimidine ribonucleotide biosynthesis, UMP => UDP/UTP,CDP/CTP (M00052)
